Pyrimidine catabolism in Escherichia coli TW10722
Subsystem of AGORA2 Escherichia coli TW10722, a genome-scale metabolic model of Escherichia coli TW10722, version 2.01. It holds 12 reactions and 7 genes.

1. Cytosine Deaminase, EC 3.5.4.1
   cytosine + H2O + H+ => Ammonium + uracil  (cytosol)
   Genes: TW10722_RS0111385

2. Pyrimidine-Nucleoside Phosphorylase (Uracil), EC 2.4.2.2, 2.4.2.3
   phosphate + Uridine <=> alpha-D-Ribose 1-phosphate + uracil  (cytosol)
   Genes: TW10722_RS0114815

3. DUTP Diphosphatase, EC 3.6.1.-, 3.6.1.23, 3.6.1.9
   dUTP + H2O => dUMP + H+ + Diphosphate  (cytosol)
   Genes: TW10722_RS0118095

4. 5-Nucleotidase (dUMP), EC 3.1.3.5, 3.1.3.89
   dUMP + H2O => Deoxyuridine + phosphate  (cytosol)
   Genes: TW10722_RS0111800 or TW10722_RS0120980

5. 5-Methylcytosine aminohydrolase, EC 3.5.4.1
   5-Methylcytosine + H2O + H+ => Ammonium + Thymine  (cytosol)
   Genes: TW10722_RS0111385

6. Thymidine Phosphorylase, EC 2.4.2.2, 2.4.2.4
   phosphate + Thymidine <=> 2-Deoxy-D-ribose 1-phosphate + Thymine  (cytosol)
   Genes: TW10722_RS0122150

7. 5-Nucleotidase (UMP), EC 3.1.3.5
   H2O + UMP => phosphate + Uridine  (cytosol)
   Genes: TW10722_RS0111800

8. 5-Nucleotidase (dCMP), EC 3.1.3.5, 3.1.3.89
   dCMP + H2O => Deoxycytidine + phosphate  (cytosol)
   Genes: TW10722_RS0111800

9. Deoxycytidine Deaminase, EC 3.5.4.5
   Deoxycytidine + H2O + H+ => Deoxyuridine + Ammonium  (cytosol)
   Genes: TW10722_RS0101540

10. 5-Nucleotidase (CMP), EC 3.1.3.5, 3.1.3.91
   CMP + H2O => Cytidine + phosphate  (cytosol)
   Genes: TW10722_RS0111800

11. Cytidine Deaminase, EC 3.5.4.5
   Cytidine + H2O + H+ => Ammonium + Uridine  (cytosol)
   Genes: TW10722_RS0101540

12. 5-Nucleotidase (dTMP), EC 3.1.3.35, 3.1.3.5, 3.1.3.89
   dTMP + H2O => phosphate + Thymidine  (cytosol)
   Genes: TW10722_RS0111800